One subsystem of AGORA2 Streptococcus mutans TCI 152, a genome-scale metabolic model of Streptococcus mutans TCI 152, version 2.01: 3 reactions and 3 genes.

- 6,7-dihydrobiopterin + H+ + NADH -> NAD+ + 5,6,7,8-tetrahydrobiopterin in the cytosol. 6, 7-Dihydropteridine Reductase (EC 1.5.1.34), encoded by K7K_RS0105480 or K7K_RS0106975. MetaNetX MNXR97436.
- GTP + H2O -> 7,8-dihydroneopterin 3-triphosphate(4-) + Formate + H+ in the cytosol. GTP Cyclohydrolase I (EC 3.5.4.16), encoded by K7K_RS0104225. Rhea 17476; KEGG R00424; MetaNetX MNXR100453.
- 6,7-dihydrobiopterin + H+ + NADPH -> NADP+ + 5,6,7,8-tetrahydrobiopterin in the cytosol. NADPH:6, 7-Dihydropteridine Oxidoreductase Ec:1.5.1.34, encoded by K7K_RS0106975 or K7K_RS0105480. MetaNetX MNXR105334.

Subsystem: Tetrahydrobiopterin metabolism